# Glycerophospholipid metabolism - Corynebacterium glutamicum B253
KEGG pathway cgx00564
Organism: Corynebacterium glutamicum B253 (Prokaryotes > Bacteria > Actinomycetota > Corynebacterium)
Genes are placed on KEGG's reference pathway by orthology. The organism may not use every step.
Class: Metabolism > Lipid metabolism

[Reactions]
Phosphatidate => CDP-diacylglycerol. CTP + Phosphatidate <=> Diphosphate + CDP-diacylglycerol (R01799, EC 2.7.7.41). Catalysed by phosphatidate cytidylyltransferase: SB89_09235.
sn-Glycero-3-phosphocholine => sn-Glycerol 3-phosphate + Choline. sn-Glycero-3-phosphocholine + H2O <=> Choline + sn-Glycerol 3-phosphate (R01030, EC 3.1.4.46). Catalysed by glycerophosphoryl diester phosphodiesterase: SB89_07160, SB89_13710.
sn-Glycerol 3-phosphate <=> Glycerone phosphate. sn-Glycerol 3-phosphate + NAD+ <=> Glycerone phosphate + NADH + H+ (R00842, EC 1.1.1.94). Catalysed by glycerol-3-phosphate dehydrogenase (NAD(P)+): SB89_06820.
1-Acyl-sn-glycerol 3-phosphate => Phosphatidate. Phosphatidate + CoA <=> 1-Acyl-sn-glycerol 3-phosphate + Acyl-CoA (R02241, EC 2.3.1.51). Catalysed by 1-acyl-sn-glycerol-3-phosphate acyltransferase: SB89_09995.
sn-Glycerol 3-phosphate <=> Glycerone phosphate. sn-Glycerol 3-phosphate + NADP+ <=> Glycerone phosphate + NADPH + H+ (R00844, EC 1.1.1.94). Catalysed by glycerol-3-phosphate dehydrogenase (NAD(P)+): SB89_06820.
sn-Glycerol 3-phosphate <=> Glycerone phosphate. sn-Glycerol 3-phosphate + FAD <=> Glycerone phosphate + FADH2 (R00848, EC 1.1.5.3). Catalysed by glycerol-3-phosphate dehydrogenase: SB89_08430.
sn-Glycero-3-phosphoethanolamine => Ethanolamine + sn-Glycerol 3-phosphate. sn-Glycero-3-phosphoethanolamine + H2O <=> Ethanolamine + sn-Glycerol 3-phosphate (R01470, EC 3.1.4.46). Catalysed by glycerophosphoryl diester phosphodiesterase: SB89_07160, SB89_13710.
CDP-diacylglycerol => Phosphatidylglycerophosphate. CDP-diacylglycerol + sn-Glycerol 3-phosphate <=> CMP + Phosphatidylglycerophosphate (R01801, EC 2.7.8.5). Catalysed by CDP-diacylglycerol---glycerol-3-phosphate 3-phosphatidyltransferase: SB89_08950.
Phosphatidylglycerol => Cardiolipin. 2 Phosphatidylglycerol <=> Cardiolipin + Glycerol (R07390, EC 2.7.8.-). Catalysed by cardiolipin synthase A/B: SB89_12925.
